Organism: Homo sapiens

Pathways:
De Novo Triacylglycerol Biosynthesis TG(18:0/14:0/24:0) (SMP18246); De Novo Triacylglycerol Biosynthesis TG(18:0/14:0/24:1(15Z)) (SMP18251); De Novo Triacylglycerol Biosynthesis TG(18:0/14:1(9Z)/14:1(9Z)) (SMP18399); De Novo Triacylglycerol Biosynthesis TG(18:0/14:1(9Z)/16:1(9Z)) (SMP18400); De Novo Triacylglycerol Biosynthesis TG(18:0/14:1(9Z)/18:0) (SMP18395); De Novo Triacylglycerol Biosynthesis TG(18:0/14:1(9Z)/18:1(11Z)) (SMP18401); De Novo Triacylglycerol Biosynthesis TG(18:0/14:1(9Z)/18:1(9Z)) (SMP18402); De Novo Triacylglycerol Biosynthesis TG(18:0/14:1(9Z)/18:2(9Z,12Z)) (SMP18407); De Novo Triacylglycerol Biosynthesis TG(18:0/14:1(9Z)/18:3(6Z,9Z,12Z)) (SMP18408); De Novo Triacylglycerol Biosynthesis TG(18:0/14:1(9Z)/18:3(9Z,12Z,15Z)) (SMP18413); De Novo Triacylglycerol Biosynthesis TG(18:0/14:1(9Z)/18:4(6Z,9Z,12Z,15Z)) (SMP18414); De Novo Triacylglycerol Biosynthesis TG(18:0/14:1(9Z)/20:0) (SMP18396); De Novo Triacylglycerol Biosynthesis TG(18:0/14:1(9Z)/20:1(11Z)) (SMP18403); De Novo Triacylglycerol Biosynthesis TG(18:0/14:1(9Z)/20:2(11Z,14Z)) (SMP32935); De Novo Triacylglycerol Biosynthesis TG(18:0/14:1(9Z)/20:3(5Z,8Z,11Z)) (SMP18404); De Novo Triacylglycerol Biosynthesis TG(18:0/14:1(9Z)/20:3(8Z,11Z,14Z)) (SMP32936); De Novo Triacylglycerol Biosynthesis TG(18:0/14:1(9Z)/20:4(5Z,8Z,11Z,14Z)) (SMP18409); De Novo Triacylglycerol Biosynthesis TG(18:0/14:1(9Z)/20:4(8Z,11Z,14Z,17Z)) (SMP18415); De Novo Triacylglycerol Biosynthesis TG(18:0/14:1(9Z)/20:5(5Z,8Z,11Z,14Z,17Z)) (SMP18416); De Novo Triacylglycerol Biosynthesis TG(18:0/14:1(9Z)/22:0) (SMP18397); De Novo Triacylglycerol Biosynthesis TG(18:0/14:1(9Z)/22:1(13Z)) (SMP18405); De Novo Triacylglycerol Biosynthesis TG(18:0/14:1(9Z)/22:2(13Z,16Z)) (SMP18410); De Novo Triacylglycerol Biosynthesis TG(18:0/14:1(9Z)/22:4(7Z,10Z,13Z,16Z)) (SMP18411); De Novo Triacylglycerol Biosynthesis TG(18:0/14:1(9Z)/22:5(4Z,7Z,10Z,13Z,16Z)) (SMP18412); De Novo Triacylglycerol Biosynthesis TG(18:0/14:1(9Z)/22:5(7Z,10Z,13Z,16Z,19Z)) (SMP18417); De Novo Triacylglycerol Biosynthesis TG(18:0/14:1(9Z)/22:6(4Z,7Z,10Z,13Z,16Z,19Z)) (SMP18418); De Novo Triacylglycerol Biosynthesis TG(18:0/14:1(9Z)/24:0) (SMP18398); De Novo Triacylglycerol Biosynthesis TG(18:0/14:1(9Z)/24:1(15Z)) (SMP18406); De Novo Triacylglycerol Biosynthesis TG(18:0/15:0/14:1(9Z)) (SMP18267); De Novo Triacylglycerol Biosynthesis TG(18:0/15:0/16:1(9Z)) (SMP18268); De Novo Triacylglycerol Biosynthesis TG(18:0/15:0/18:0) (SMP18263); De Novo Triacylglycerol Biosynthesis TG(18:0/15:0/18:1(11Z)) (SMP18269); De Novo Triacylglycerol Biosynthesis TG(18:0/15:0/18:1(9Z)) (SMP18270); De Novo Triacylglycerol Biosynthesis TG(18:0/15:0/18:2(9Z,12Z)) (SMP18275); De Novo Triacylglycerol Biosynthesis TG(18:0/15:0/18:3(6Z,9Z,12Z)) (SMP18276); De Novo Triacylglycerol Biosynthesis TG(18:0/15:0/18:3(9Z,12Z,15Z)) (SMP18281); De Novo Triacylglycerol Biosynthesis TG(18:0/15:0/18:4(6Z,9Z,12Z,15Z)) (SMP18282); De Novo Triacylglycerol Biosynthesis TG(18:0/15:0/20:0) (SMP18264); De Novo Triacylglycerol Biosynthesis TG(18:0/15:0/20:1(11Z)) (SMP18271); De Novo Triacylglycerol Biosynthesis TG(18:0/15:0/20:2(11Z,14Z)) (SMP32937); De Novo Triacylglycerol Biosynthesis TG(18:0/15:0/20:3(5Z,8Z,11Z)) (SMP18272); De Novo Triacylglycerol Biosynthesis TG(18:0/15:0/20:3(8Z,11Z,14Z)) (SMP32938); De Novo Triacylglycerol Biosynthesis TG(18:0/15:0/20:4(5Z,8Z,11Z,14Z)) (SMP18277); De Novo Triacylglycerol Biosynthesis TG(18:0/15:0/20:4(8Z,11Z,14Z,17Z)) (SMP18283); De Novo Triacylglycerol Biosynthesis TG(18:0/15:0/20:5(5Z,8Z,11Z,14Z,17Z)) (SMP18284); De Novo Triacylglycerol Biosynthesis TG(18:0/15:0/22:0) (SMP18265); De Novo Triacylglycerol Biosynthesis TG(18:0/15:0/22:1(13Z)) (SMP18273); De Novo Triacylglycerol Biosynthesis TG(18:0/15:0/22:2(13Z,16Z)) (SMP18278); De Novo Triacylglycerol Biosynthesis TG(18:0/15:0/22:4(7Z,10Z,13Z,16Z)) (SMP18279); De Novo Triacylglycerol Biosynthesis TG(18:0/15:0/22:5(4Z,7Z,10Z,13Z,16Z)) (SMP18280); De Novo Triacylglycerol Biosynthesis TG(18:0/15:0/22:5(7Z,10Z,13Z,16Z,19Z)) (SMP18285); De Novo Triacylglycerol Biosynthesis TG(18:0/15:0/22:6(4Z,7Z,10Z,13Z,16Z,19Z)) (SMP18286); De Novo Triacylglycerol Biosynthesis TG(18:0/15:0/24:0) (SMP18266); De Novo Triacylglycerol Biosynthesis TG(18:0/15:0/24:1(15Z)) (SMP18274); De Novo Triacylglycerol Biosynthesis TG(18:0/16:0/14:1(9Z)) (SMP18291); De Novo Triacylglycerol Biosynthesis TG(18:0/16:0/16:1(9Z)) (SMP18292); De Novo Triacylglycerol Biosynthesis TG(18:0/16:0/18:0) (SMP18287); De Novo Triacylglycerol Biosynthesis TG(18:0/16:0/18:1(11Z)) (SMP16044); De Novo Triacylglycerol Biosynthesis TG(18:0/16:0/18:1(9Z)) (SMP18293); De Novo Triacylglycerol Biosynthesis TG(18:0/16:0/18:2(9Z,12Z)) (SMP18298); De Novo Triacylglycerol Biosynthesis TG(18:0/16:0/18:3(6Z,9Z,12Z)) (SMP18299); De Novo Triacylglycerol Biosynthesis TG(18:0/16:0/18:3(9Z,12Z,15Z)) (SMP16045); De Novo Triacylglycerol Biosynthesis TG(18:0/16:0/18:4(6Z,9Z,12Z,15Z)) (SMP18304); De Novo Triacylglycerol Biosynthesis TG(18:0/16:0/20:0) (SMP18288); De Novo Triacylglycerol Biosynthesis TG(18:0/16:0/20:1(11Z)) (SMP18294); De Novo Triacylglycerol Biosynthesis TG(18:0/16:0/20:2(11Z,14Z)) (SMP32939); De Novo Triacylglycerol Biosynthesis TG(18:0/16:0/20:3(5Z,8Z,11Z)) (SMP18295); De Novo Triacylglycerol Biosynthesis TG(18:0/16:0/20:3(8Z,11Z,14Z)) (SMP32940); De Novo Triacylglycerol Biosynthesis TG(18:0/16:0/20:4(5Z,8Z,11Z,14Z)) (SMP18300); De Novo Triacylglycerol Biosynthesis TG(18:0/16:0/20:4(8Z,11Z,14Z,17Z)) (SMP18305); De Novo Triacylglycerol Biosynthesis TG(18:0/16:0/20:5(5Z,8Z,11Z,14Z,17Z)) (SMP18306); De Novo Triacylglycerol Biosynthesis TG(18:0/16:0/22:0) (SMP18289); De Novo Triacylglycerol Biosynthesis TG(18:0/16:0/22:1(13Z)) (SMP18296); De Novo Triacylglycerol Biosynthesis TG(18:0/16:0/22:2(13Z,16Z)) (SMP18301); De Novo Triacylglycerol Biosynthesis TG(18:0/16:0/22:4(7Z,10Z,13Z,16Z)) (SMP18302); De Novo Triacylglycerol Biosynthesis TG(18:0/16:0/22:5(4Z,7Z,10Z,13Z,16Z)) (SMP18303); De Novo Triacylglycerol Biosynthesis TG(18:0/16:0/22:5(7Z,10Z,13Z,16Z,19Z)) (SMP18307); De Novo Triacylglycerol Biosynthesis TG(18:0/16:0/22:6(4Z,7Z,10Z,13Z,16Z,19Z)) (SMP18308); De Novo Triacylglycerol Biosynthesis TG(18:0/16:0/24:0) (SMP18290); De Novo Triacylglycerol Biosynthesis TG(18:0/16:0/24:1(15Z)) (SMP18297); De Novo Triacylglycerol Biosynthesis TG(18:0/16:1(9Z)/14:1(9Z)) (SMP18422); De Novo Triacylglycerol Biosynthesis TG(18:0/16:1(9Z)/16:1(9Z)) (SMP18423); De Novo Triacylglycerol Biosynthesis TG(18:0/16:1(9Z)/18:0) (SMP18419); De Novo Triacylglycerol Biosynthesis TG(18:0/16:1(9Z)/18:1(11Z)) (SMP30240); De Novo Triacylglycerol Biosynthesis TG(18:0/16:1(9Z)/18:1(9Z)) (SMP18426); De Novo Triacylglycerol Biosynthesis TG(18:0/16:1(9Z)/18:2(9Z,12Z)) (SMP18431); De Novo Triacylglycerol Biosynthesis TG(18:0/16:1(9Z)/18:3(6Z,9Z,12Z)) (SMP18432); De Novo Triacylglycerol Biosynthesis TG(18:0/16:1(9Z)/18:3(9Z,12Z,15Z)) (SMP18437); De Novo Triacylglycerol Biosynthesis TG(18:0/16:1(9Z)/18:4(6Z,9Z,12Z,15Z)) (SMP18438); De Novo Triacylglycerol Biosynthesis TG(18:0/16:1(9Z)/20:0) (SMP18425); De Novo Triacylglycerol Biosynthesis TG(18:0/16:1(9Z)/20:1(11Z)) (SMP18427); De Novo Triacylglycerol Biosynthesis TG(18:0/16:1(9Z)/20:2(11Z,14Z)) (SMP32941); De Novo Triacylglycerol Biosynthesis TG(18:0/16:1(9Z)/20:3(5Z,8Z,11Z)) (SMP18428); De Novo Triacylglycerol Biosynthesis TG(18:0/16:1(9Z)/20:3(8Z,11Z,14Z)) (SMP32942); De Novo Triacylglycerol Biosynthesis TG(18:0/16:1(9Z)/20:4(5Z,8Z,11Z,14Z)) (SMP18433); De Novo Triacylglycerol Biosynthesis TG(18:0/16:1(9Z)/20:4(8Z,11Z,14Z,17Z)) (SMP18439); De Novo Triacylglycerol Biosynthesis TG(18:0/16:1(9Z)/20:5(5Z,8Z,11Z,14Z,17Z)) (SMP18440); De Novo Triacylglycerol Biosynthesis TG(18:0/16:1(9Z)/22:0) (SMP18420); De Novo Triacylglycerol Biosynthesis TG(18:0/16:1(9Z)/22:1(13Z)) (SMP18429); De Novo Triacylglycerol Biosynthesis TG(18:0/16:1(9Z)/22:2(13Z,16Z)) (SMP18434); De Novo Triacylglycerol Biosynthesis TG(18:0/16:1(9Z)/22:4(7Z,10Z,13Z,16Z)) (SMP18435); De Novo Triacylglycerol Biosynthesis TG(18:0/16:1(9Z)/22:5(4Z,7Z,10Z,13Z,16Z)) (SMP18436); De Novo Triacylglycerol Biosynthesis TG(18:0/16:1(9Z)/22:5(7Z,10Z,13Z,16Z,19Z)) (SMP18441); De Novo Triacylglycerol Biosynthesis TG(18:0/16:1(9Z)/22:6(4Z,7Z,10Z,13Z,16Z,19Z)) (SMP18442); De Novo Triacylglycerol Biosynthesis TG(18:0/16:1(9Z)/24:0) (SMP18421); De Novo Triacylglycerol Biosynthesis TG(18:0/16:1(9Z)/24:1(15Z)) (SMP18430); De Novo Triacylglycerol Biosynthesis TG(18:0/18:0/14:1(9Z)) (SMP18311); De Novo Triacylglycerol Biosynthesis TG(18:0/18:0/16:1(9Z)) (SMP18312); De Novo Triacylglycerol Biosynthesis TG(18:0/18:0/18:0) (SMP15938); De Novo Triacylglycerol Biosynthesis TG(18:0/18:0/18:1(11Z)) (SMP16046); De Novo Triacylglycerol Biosynthesis TG(18:0/18:0/18:1(9Z)) (SMP15940); De Novo Triacylglycerol Biosynthesis TG(18:0/18:0/18:2(9Z,12Z)) (SMP15942); De Novo Triacylglycerol Biosynthesis TG(18:0/18:0/18:3(6Z,9Z,12Z)) (SMP18316); De Novo Triacylglycerol Biosynthesis TG(18:0/18:0/18:3(9Z,12Z,15Z)) (SMP18320); De Novo Triacylglycerol Biosynthesis TG(18:0/18:0/18:4(6Z,9Z,12Z,15Z)) (SMP18321); De Novo Triacylglycerol Biosynthesis TG(18:0/18:0/20:0) (SMP15939); De Novo Triacylglycerol Biosynthesis TG(18:0/18:0/20:1(11Z)) (SMP15941); De Novo Triacylglycerol Biosynthesis TG(18:0/18:0/20:2(11Z,14Z)) (SMP32943); De Novo Triacylglycerol Biosynthesis TG(18:0/18:0/20:3(5Z,8Z,11Z)) (SMP18313); De Novo Triacylglycerol Biosynthesis TG(18:0/18:0/20:3(8Z,11Z,14Z)) (SMP32944); De Novo Triacylglycerol Biosynthesis TG(18:0/18:0/20:4(5Z,8Z,11Z,14Z)) (SMP15943); De Novo Triacylglycerol Biosynthesis TG(18:0/18:0/20:4(8Z,11Z,14Z,17Z)) (SMP18322); De Novo Triacylglycerol Biosynthesis TG(18:0/18:0/20:5(5Z,8Z,11Z,14Z,17Z)) (SMP18323); De Novo Triacylglycerol Biosynthesis TG(18:0/18:0/22:0) (SMP18309); De Novo Triacylglycerol Biosynthesis TG(18:0/18:0/22:1(13Z)) (SMP18314); De Novo Triacylglycerol Biosynthesis TG(18:0/18:0/22:2(13Z,16Z)) (SMP18317); De Novo Triacylglycerol Biosynthesis TG(18:0/18:0/22:4(7Z,10Z,13Z,16Z)) (SMP18318); De Novo Triacylglycerol Biosynthesis TG(18:0/18:0/22:5(4Z,7Z,10Z,13Z,16Z)) (SMP18319); De Novo Triacylglycerol Biosynthesis TG(18:0/18:0/22:5(7Z,10Z,13Z,16Z,19Z)) (SMP18324); De Novo Triacylglycerol Biosynthesis TG(18:0/18:0/22:6(4Z,7Z,10Z,13Z,16Z,19Z)) (SMP18325); De Novo Triacylglycerol Biosynthesis TG(18:0/18:0/24:0) (SMP18310); De Novo Triacylglycerol Biosynthesis TG(18:0/18:0/24:1(15Z)) (SMP18315); De Novo Triacylglycerol Biosynthesis TG(18:0/18:1(11Z)/14:1(9Z)) (SMP18447); De Novo Triacylglycerol Biosynthesis TG(18:0/18:1(11Z)/16:1(9Z)) (SMP18448); De Novo Triacylglycerol Biosynthesis TG(18:0/18:1(11Z)/18:0) (SMP18443); De Novo Triacylglycerol Biosynthesis TG(18:0/18:1(11Z)/18:1(11Z)) (SMP18449); De Novo Triacylglycerol Biosynthesis TG(18:0/18:1(11Z)/18:1(9Z)) (SMP18450); De Novo Triacylglycerol Biosynthesis TG(18:0/18:1(11Z)/18:2(9Z,12Z)) (SMP18455); De Novo Triacylglycerol Biosynthesis TG(18:0/18:1(11Z)/18:3(6Z,9Z,12Z)) (SMP18456); De Novo Triacylglycerol Biosynthesis TG(18:0/18:1(11Z)/18:3(9Z,12Z,15Z)) (SMP18461); De Novo Triacylglycerol Biosynthesis TG(18:0/18:1(11Z)/18:4(6Z,9Z,12Z,15Z)) (SMP18462); De Novo Triacylglycerol Biosynthesis TG(18:0/18:1(11Z)/20:0) (SMP18444); De Novo Triacylglycerol Biosynthesis TG(18:0/18:1(11Z)/20:1(11Z)) (SMP18451); De Novo Triacylglycerol Biosynthesis TG(18:0/18:1(11Z)/20:2(11Z,14Z)) (SMP32945); De Novo Triacylglycerol Biosynthesis TG(18:0/18:1(11Z)/20:3(5Z,8Z,11Z)) (SMP18452); De Novo Triacylglycerol Biosynthesis TG(18:0/18:1(11Z)/20:3(8Z,11Z,14Z)) (SMP32946); De Novo Triacylglycerol Biosynthesis TG(18:0/18:1(11Z)/20:4(5Z,8Z,11Z,14Z)) (SMP18457); De Novo Triacylglycerol Biosynthesis TG(18:0/18:1(11Z)/20:4(8Z,11Z,14Z,17Z)) (SMP18463); De Novo Triacylglycerol Biosynthesis TG(18:0/18:1(11Z)/20:5(5Z,8Z,11Z,14Z,17Z)) (SMP18464); De Novo Triacylglycerol Biosynthesis TG(18:0/18:1(11Z)/22:0) (SMP18445); De Novo Triacylglycerol Biosynthesis TG(18:0/18:1(11Z)/22:1(13Z)) (SMP18453); De Novo Triacylglycerol Biosynthesis TG(18:0/18:1(11Z)/22:2(13Z,16Z)) (SMP18458); De Novo Triacylglycerol Biosynthesis TG(18:0/18:1(11Z)/22:4(7Z,10Z,13Z,16Z)) (SMP18459); De Novo Triacylglycerol Biosynthesis TG(18:0/18:1(11Z)/22:5(4Z,7Z,10Z,13Z,16Z)) (SMP18460); De Novo Triacylglycerol Biosynthesis TG(18:0/18:1(11Z)/22:5(7Z,10Z,13Z,16Z,19Z)) (SMP18465); De Novo Triacylglycerol Biosynthesis TG(18:0/18:1(11Z)/22:6(4Z,7Z,10Z,13Z,16Z,19Z)) (SMP18466); De Novo Triacylglycerol Biosynthesis TG(18:0/18:1(11Z)/24:0) (SMP18446); De Novo Triacylglycerol Biosynthesis TG(18:0/18:1(11Z)/24:1(15Z)) (SMP18454); De Novo Triacylglycerol Biosynthesis TG(18:0/18:1(9Z)/14:1(9Z)) (SMP18470); De Novo Triacylglycerol Biosynthesis TG(18:0/18:1(9Z)/16:1(9Z)) (SMP18471); De Novo Triacylglycerol Biosynthesis TG(18:0/18:1(9Z)/18:0) (SMP18467); De Novo Triacylglycerol Biosynthesis TG(18:0/18:1(9Z)/18:1(11Z)) (SMP18472); De Novo Triacylglycerol Biosynthesis TG(18:0/18:1(9Z)/18:1(9Z)) (SMP15948); De Novo Triacylglycerol Biosynthesis TG(18:0/18:1(9Z)/18:2(9Z,12Z)) (SMP15950); De Novo Triacylglycerol Biosynthesis TG(18:0/18:1(9Z)/18:3(6Z,9Z,12Z)) (SMP18476); De Novo Triacylglycerol Biosynthesis TG(18:0/18:1(9Z)/18:3(9Z,12Z,15Z)) (SMP18480); De Novo Triacylglycerol Biosynthesis TG(18:0/18:1(9Z)/18:4(6Z,9Z,12Z,15Z)) (SMP18481); De Novo Triacylglycerol Biosynthesis TG(18:0/18:1(9Z)/20:0) (SMP15947); De Novo Triacylglycerol Biosynthesis TG(18:0/18:1(9Z)/20:1(11Z)) (SMP15949); De Novo Triacylglycerol Biosynthesis TG(18:0/18:1(9Z)/20:2(11Z,14Z)) (SMP32947); De Novo Triacylglycerol Biosynthesis TG(18:0/18:1(9Z)/20:3(5Z,8Z,11Z)) (SMP18473); De Novo Triacylglycerol Biosynthesis TG(18:0/18:1(9Z)/20:3(8Z,11Z,14Z)) (SMP32948); De Novo Triacylglycerol Biosynthesis TG(18:0/18:1(9Z)/20:4(5Z,8Z,11Z,14Z)) (SMP15951); De Novo Triacylglycerol Biosynthesis TG(18:0/18:1(9Z)/20:4(8Z,11Z,14Z,17Z)) (SMP18482); De Novo Triacylglycerol Biosynthesis TG(18:0/18:1(9Z)/20:5(5Z,8Z,11Z,14Z,17Z)) (SMP18483); De Novo Triacylglycerol Biosynthesis TG(18:0/18:1(9Z)/22:0) (SMP18468); De Novo Triacylglycerol Biosynthesis TG(18:0/18:1(9Z)/22:1(13Z)) (SMP18474); De Novo Triacylglycerol Biosynthesis TG(18:0/18:1(9Z)/22:2(13Z,16Z)) (SMP18477); De Novo Triacylglycerol Biosynthesis TG(18:0/18:1(9Z)/22:4(7Z,10Z,13Z,16Z)) (SMP18478); De Novo Triacylglycerol Biosynthesis TG(18:0/18:1(9Z)/22:5(4Z,7Z,10Z,13Z,16Z)) (SMP18479); De Novo Triacylglycerol Biosynthesis TG(18:0/18:1(9Z)/22:5(7Z,10Z,13Z,16Z,19Z)) (SMP18484); De Novo Triacylglycerol Biosynthesis TG(18:0/18:1(9Z)/22:6(4Z,7Z,10Z,13Z,16Z,19Z)) (SMP18485); De Novo Triacylglycerol Biosynthesis TG(18:0/18:1(9Z)/24:0) (SMP18469); De Novo Triacylglycerol Biosynthesis TG(18:0/18:1(9Z)/24:1(15Z)) (SMP18475); De Novo Triacylglycerol Biosynthesis TG(18:0/18:2(9Z,12Z)/14:1(9Z)) (SMP18583); De Novo Triacylglycerol Biosynthesis TG(18:0/18:2(9Z,12Z)/16:1(9Z)) (SMP18584); De Novo Triacylglycerol Biosynthesis TG(18:0/18:2(9Z,12Z)/18:0) (SMP18580); De Novo Triacylglycerol Biosynthesis TG(18:0/18:2(9Z,12Z)/18:1(11Z)) (SMP18585); De Novo Triacylglycerol Biosynthesis TG(18:0/18:2(9Z,12Z)/18:1(9Z)) (SMP18586); De Novo Triacylglycerol Biosynthesis TG(18:0/18:2(9Z,12Z)/18:2(9Z,12Z)) (SMP15956); De Novo Triacylglycerol Biosynthesis TG(18:0/18:2(9Z,12Z)/18:3(6Z,9Z,12Z)) (SMP18590); De Novo Triacylglycerol Biosynthesis TG(18:0/18:2(9Z,12Z)/18:3(9Z,12Z,15Z)) (SMP18594); De Novo Triacylglycerol Biosynthesis TG(18:0/18:2(9Z,12Z)/18:4(6Z,9Z,12Z,15Z)) (SMP18595); De Novo Triacylglycerol Biosynthesis TG(18:0/18:2(9Z,12Z)/20:0) (SMP15954); De Novo Triacylglycerol Biosynthesis TG(18:0/18:2(9Z,12Z)/20:1(11Z)) (SMP15955); De Novo Triacylglycerol Biosynthesis TG(18:0/18:2(9Z,12Z)/20:2(11Z,14Z)) (SMP32949); De Novo Triacylglycerol Biosynthesis TG(18:0/18:2(9Z,12Z)/20:3(5Z,8Z,11Z)) (SMP18587); De Novo Triacylglycerol Biosynthesis TG(18:0/18:2(9Z,12Z)/20:3(8Z,11Z,14Z)) (SMP32950); De Novo Triacylglycerol Biosynthesis TG(18:0/18:2(9Z,12Z)/20:4(5Z,8Z,11Z,14Z)) (SMP15957); De Novo Triacylglycerol Biosynthesis TG(18:0/18:2(9Z,12Z)/20:4(8Z,11Z,14Z,17Z)) (SMP18596); De Novo Triacylglycerol Biosynthesis TG(18:0/18:2(9Z,12Z)/20:5(5Z,8Z,11Z,14Z,17Z)) (SMP18597); De Novo Triacylglycerol Biosynthesis TG(18:0/18:2(9Z,12Z)/22:0) (SMP18581); De Novo Triacylglycerol Biosynthesis TG(18:0/18:2(9Z,12Z)/22:1(13Z)) (SMP18588); De Novo Triacylglycerol Biosynthesis TG(18:0/18:2(9Z,12Z)/22:2(13Z,16Z)) (SMP18591); De Novo Triacylglycerol Biosynthesis TG(18:0/18:2(9Z,12Z)/22:4(7Z,10Z,13Z,16Z)) (SMP18592); De Novo Triacylglycerol Biosynthesis TG(18:0/18:2(9Z,12Z)/22:5(4Z,7Z,10Z,13Z,16Z)) (SMP18593); De Novo Triacylglycerol Biosynthesis TG(18:0/18:2(9Z,12Z)/22:5(7Z,10Z,13Z,16Z,19Z)) (SMP18598); De Novo Triacylglycerol Biosynthesis TG(18:0/18:2(9Z,12Z)/22:6(4Z,7Z,10Z,13Z,16Z,19Z)) (SMP18599); De Novo Triacylglycerol Biosynthesis TG(18:0/18:2(9Z,12Z)/24:0) (SMP18582); De Novo Triacylglycerol Biosynthesis TG(18:0/18:2(9Z,12Z)/24:1(15Z)) (SMP18589); De Novo Triacylglycerol Biosynthesis TG(18:0/18:3(6Z,9Z,12Z)/14:1(9Z)) (SMP18604); De Novo Triacylglycerol Biosynthesis TG(18:0/18:3(6Z,9Z,12Z)/16:1(9Z)) (SMP18605); De Novo Triacylglycerol Biosynthesis TG(18:0/18:3(6Z,9Z,12Z)/18:0) (SMP18600); De Novo Triacylglycerol Biosynthesis TG(18:0/18:3(6Z,9Z,12Z)/18:1(11Z)) (SMP18606); De Novo Triacylglycerol Biosynthesis TG(18:0/18:3(6Z,9Z,12Z)/18:1(9Z)) (SMP18607); De Novo Triacylglycerol Biosynthesis TG(18:0/18:3(6Z,9Z,12Z)/18:2(9Z,12Z)) (SMP18612); De Novo Triacylglycerol Biosynthesis TG(18:0/18:3(6Z,9Z,12Z)/18:3(6Z,9Z,12Z)) (SMP18613); De Novo Triacylglycerol Biosynthesis TG(18:0/18:3(6Z,9Z,12Z)/18:3(9Z,12Z,15Z)) (SMP18618); De Novo Triacylglycerol Biosynthesis TG(18:0/18:3(6Z,9Z,12Z)/18:4(6Z,9Z,12Z,15Z)) (SMP18619); De Novo Triacylglycerol Biosynthesis TG(18:0/18:3(6Z,9Z,12Z)/20:0) (SMP18601); De Novo Triacylglycerol Biosynthesis TG(18:0/18:3(6Z,9Z,12Z)/20:1(11Z)) (SMP18608); De Novo Triacylglycerol Biosynthesis TG(18:0/18:3(6Z,9Z,12Z)/20:2(11Z,14Z)) (SMP32951); De Novo Triacylglycerol Biosynthesis TG(18:0/18:3(6Z,9Z,12Z)/20:3(5Z,8Z,11Z)) (SMP18609); De Novo Triacylglycerol Biosynthesis TG(18:0/18:3(6Z,9Z,12Z)/20:3(8Z,11Z,14Z)) (SMP32952); De Novo Triacylglycerol Biosynthesis TG(18:0/18:3(6Z,9Z,12Z)/20:4(5Z,8Z,11Z,14Z)) (SMP18614); De Novo Triacylglycerol Biosynthesis TG(18:0/18:3(6Z,9Z,12Z)/20:4(8Z,11Z,14Z,17Z)) (SMP18620); De Novo Triacylglycerol Biosynthesis TG(18:0/18:3(6Z,9Z,12Z)/20:5(5Z,8Z,11Z,14Z,17Z)) (SMP18621); De Novo Triacylglycerol Biosynthesis TG(18:0/18:3(6Z,9Z,12Z)/22:0) (SMP18602); De Novo Triacylglycerol Biosynthesis TG(18:0/18:3(6Z,9Z,12Z)/22:1(13Z)) (SMP18610); De Novo Triacylglycerol Biosynthesis TG(18:0/18:3(6Z,9Z,12Z)/22:2(13Z,16Z)) (SMP18615); De Novo Triacylglycerol Biosynthesis TG(18:0/18:3(6Z,9Z,12Z)/22:4(7Z,10Z,13Z,16Z)) (SMP18616); De Novo Triacylglycerol Biosynthesis TG(18:0/18:3(6Z,9Z,12Z)/22:5(4Z,7Z,10Z,13Z,16Z)) (SMP18617); De Novo Triacylglycerol Biosynthesis TG(18:0/18:3(6Z,9Z,12Z)/22:5(7Z,10Z,13Z,16Z,19Z)) (SMP18622); De Novo Triacylglycerol Biosynthesis TG(18:0/18:3(6Z,9Z,12Z)/22:6(4Z,7Z,10Z,13Z,16Z,19Z)) (SMP18623); De Novo Triacylglycerol Biosynthesis TG(18:0/18:3(6Z,9Z,12Z)/24:0) (SMP18603); De Novo Triacylglycerol Biosynthesis TG(18:0/18:3(6Z,9Z,12Z)/24:1(15Z)) (SMP18611); De Novo Triacylglycerol Biosynthesis TG(18:0/18:3(9Z,12Z,15Z)/14:1(9Z)) (SMP18723); De Novo Triacylglycerol Biosynthesis TG(18:0/18:3(9Z,12Z,15Z)/16:1(9Z)) (SMP18724); De Novo Triacylglycerol Biosynthesis TG(18:0/18:3(9Z,12Z,15Z)/18:0) (SMP18719); De Novo Triacylglycerol Biosynthesis TG(18:0/18:3(9Z,12Z,15Z)/18:1(11Z)) (SMP18725); De Novo Triacylglycerol Biosynthesis TG(18:0/18:3(9Z,12Z,15Z)/18:1(9Z)) (SMP18726); De Novo Triacylglycerol Biosynthesis TG(18:0/18:3(9Z,12Z,15Z)/18:2(9Z,12Z)) (SMP18731); De Novo Triacylglycerol Biosynthesis TG(18:0/18:3(9Z,12Z,15Z)/18:3(6Z,9Z,12Z)) (SMP18732); De Novo Triacylglycerol Biosynthesis TG(18:0/18:3(9Z,12Z,15Z)/18:3(9Z,12Z,15Z)) (SMP18737); De Novo Triacylglycerol Biosynthesis TG(18:0/18:3(9Z,12Z,15Z)/18:4(6Z,9Z,12Z,15Z)) (SMP18738); De Novo Triacylglycerol Biosynthesis TG(18:0/18:3(9Z,12Z,15Z)/20:0) (SMP18720); De Novo Triacylglycerol Biosynthesis TG(18:0/18:3(9Z,12Z,15Z)/20:1(11Z)) (SMP18727); De Novo Triacylglycerol Biosynthesis TG(18:0/18:3(9Z,12Z,15Z)/20:2(11Z,14Z)) (SMP32953); De Novo Triacylglycerol Biosynthesis TG(18:0/18:3(9Z,12Z,15Z)/20:3(5Z,8Z,11Z)) (SMP18728); De Novo Triacylglycerol Biosynthesis TG(18:0/18:3(9Z,12Z,15Z)/20:3(8Z,11Z,14Z)) (SMP32954); De Novo Triacylglycerol Biosynthesis TG(18:0/18:3(9Z,12Z,15Z)/20:4(5Z,8Z,11Z,14Z)) (SMP18733); De Novo Triacylglycerol Biosynthesis TG(18:0/18:3(9Z,12Z,15Z)/20:4(8Z,11Z,14Z,17Z)) (SMP18739); De Novo Triacylglycerol Biosynthesis TG(18:0/18:3(9Z,12Z,15Z)/20:5(5Z,8Z,11Z,14Z,17Z)) (SMP18740); De Novo Triacylglycerol Biosynthesis TG(18:0/18:3(9Z,12Z,15Z)/22:0) (SMP18721); De Novo Triacylglycerol Biosynthesis TG(18:0/18:3(9Z,12Z,15Z)/22:1(13Z)) (SMP18729); De Novo Triacylglycerol Biosynthesis TG(18:0/18:3(9Z,12Z,15Z)/22:2(13Z,16Z)) (SMP18734); De Novo Triacylglycerol Biosynthesis TG(18:0/18:3(9Z,12Z,15Z)/22:4(7Z,10Z,13Z,16Z)) (SMP18735); De Novo Triacylglycerol Biosynthesis TG(18:0/18:3(9Z,12Z,15Z)/22:5(4Z,7Z,10Z,13Z,16Z)) (SMP18736); De Novo Triacylglycerol Biosynthesis TG(18:0/18:3(9Z,12Z,15Z)/22:5(7Z,10Z,13Z,16Z,19Z)) (SMP18741); De Novo Triacylglycerol Biosynthesis TG(18:0/18:3(9Z,12Z,15Z)/22:6(4Z,7Z,10Z,13Z,16Z,19Z)) (SMP18742); De Novo Triacylglycerol Biosynthesis TG(18:0/18:3(9Z,12Z,15Z)/24:0) (SMP18722); De Novo Triacylglycerol Biosynthesis TG(18:0/18:3(9Z,12Z,15Z)/24:1(15Z)) (SMP18730); De Novo Triacylglycerol Biosynthesis TG(18:0/18:4(6Z,9Z,12Z,15Z)/14:1(9Z)) (SMP18747); De Novo Triacylglycerol Biosynthesis TG(18:0/18:4(6Z,9Z,12Z,15Z)/16:1(9Z)) (SMP18748); De Novo Triacylglycerol Biosynthesis TG(18:0/18:4(6Z,9Z,12Z,15Z)/18:0) (SMP18743); De Novo Triacylglycerol Biosynthesis TG(18:0/18:4(6Z,9Z,12Z,15Z)/18:1(11Z)) (SMP18749); De Novo Triacylglycerol Biosynthesis TG(18:0/18:4(6Z,9Z,12Z,15Z)/18:1(9Z)) (SMP18750); De Novo Triacylglycerol Biosynthesis TG(18:0/18:4(6Z,9Z,12Z,15Z)/18:2(9Z,12Z)) (SMP18755); De Novo Triacylglycerol Biosynthesis TG(18:0/18:4(6Z,9Z,12Z,15Z)/18:3(6Z,9Z,12Z)) (SMP18756); De Novo Triacylglycerol Biosynthesis TG(18:0/18:4(6Z,9Z,12Z,15Z)/18:3(9Z,12Z,15Z)) (SMP18761); De Novo Triacylglycerol Biosynthesis TG(18:0/18:4(6Z,9Z,12Z,15Z)/18:4(6Z,9Z,12Z,15Z)) (SMP18762); De Novo Triacylglycerol Biosynthesis TG(18:0/18:4(6Z,9Z,12Z,15Z)/20:0) (SMP18744); De Novo Triacylglycerol Biosynthesis TG(18:0/18:4(6Z,9Z,12Z,15Z)/20:1(11Z)) (SMP18751); De Novo Triacylglycerol Biosynthesis TG(18:0/18:4(6Z,9Z,12Z,15Z)/20:2(11Z,14Z)) (SMP32955); De Novo Triacylglycerol Biosynthesis TG(18:0/18:4(6Z,9Z,12Z,15Z)/20:3(5Z,8Z,11Z)) (SMP18752); De Novo Triacylglycerol Biosynthesis TG(18:0/18:4(6Z,9Z,12Z,15Z)/20:3(8Z,11Z,14Z)) (SMP32956); De Novo Triacylglycerol Biosynthesis TG(18:0/18:4(6Z,9Z,12Z,15Z)/20:4(5Z,8Z,11Z,14Z)) (SMP18757); De Novo Triacylglycerol Biosynthesis TG(18:0/18:4(6Z,9Z,12Z,15Z)/20:4(8Z,11Z,14Z,17Z)) (SMP18763); De Novo Triacylglycerol Biosynthesis TG(18:0/18:4(6Z,9Z,12Z,15Z)/20:5(5Z,8Z,11Z,14Z,17Z)) (SMP18764); De Novo Triacylglycerol Biosynthesis TG(18:0/18:4(6Z,9Z,12Z,15Z)/22:0) (SMP18745)

Protein: Glycerol-3-phosphate acyltransferase 1, mitochondrial (gene GPAM, UniProt Q9HCL2, HMDBP00838, locus 10q25.2); also called GPAT-1 (part 96 of 163)